One subsystem of Path2Models BMID000000142152, a genome-scale metabolic model of Helicobacter pylori (strain F30): 1 reaction and 1 gene.
The model assigns no subsystems; reactions are grouped by the KEGG pathway of their KEGG reaction, so a group may be only a fragment of its pathway. Arrows are two-way because the pipeline did not curate directions.

1. R03966, EC 5.3.2.-, 5.3.2.6
   (3E)-2-oxohex-3-enedioate ⇌ (3E)-2-oxohex-3-enedioate  (intracellular)
   Genes: HPF30_0417

Subsystem: Dioxin degradation